Microbial metabolism in diverse environments - Candidatus Rickettsia kotlanii
KEGG pathway rkt01120
Organism: Candidatus Rickettsia kotlanii (Prokaryotes > Bacteria > Alphaproteobacteria > Rickettsia)
The steps and any description are KEGG's general ones. This genome's genes are matched to them by orthology.
Only part of this genome's gene assignments is listed here.
Class: Pathway map

Reductive citrate cycle (Arnon-Buchanan cycle) (module M00173, partly present):
1) Acetyl-CoA <=> Pyruvate. Reaction R01196 or R10866.
2) Pyruvate <=> Phosphoenolpyruvate. ATP + Pyruvate + Orthophosphate <=> AMP + Phosphoenolpyruvate + Diphosphate (R00206, EC 2.7.9.1). Catalysed by pyruvate, orthophosphate dikinase: ppdK (FLA4_10530).
3) Phosphoenolpyruvate <=> Oxaloacetate. Reaction R00345.
4) Oxaloacetate <=> (S)-Malate. (S)-Malate + NAD+ <=> Oxaloacetate + NADH + H+ (R00342, EC 1.1.1.37). Catalysed by malate dehydrogenase: mdh (FLA4_09110).
5) (S)-Malate <=> Fumarate. (S)-Malate <=> Fumarate + H2O (R01082, EC 4.2.1.2). Catalysed by fumarate hydratase, class II: fumC (FLA4_00870).
6) Fumarate <=> Succinate. Quinone + Succinate <=> Hydroquinone + Fumarate (R02164, EC 1.3.5.1). Catalysed by succinate dehydrogenase flavoprotein subunit: sdhA (FLA4_05800); succinate dehydrogenase iron-sulfur subunit: sdhB (FLA4_04800); succinate dehydrogenase cytochrome b subunit: sdhC (FLA4_05780); succinate dehydrogenase membrane anchor subunit: sdhD (FLA4_05790).
7) Succinate <=> Succinyl-CoA. ATP + Succinate + CoA <=> ADP + Orthophosphate + Succinyl-CoA (R00405, EC 6.2.1.5). Catalysed by succinyl-CoA synthetase alpha subunit: sucD (FLA4_09910); succinyl-CoA synthetase beta subunit: sucC (FLA4_09920).
8) Succinyl-CoA <=> 2-Oxoglutarate. Reaction R01197.
9) 2-Oxoglutarate <=> Isocitrate. Isocitrate + NADP+ <=> 2-Oxoglutarate + CO2 + NADPH + H+ (R00267, EC 1.1.1.42). Catalysed by isocitrate dehydrogenase: icd (FLA4_07610).
10) Isocitrate <=> cis-Aconitate. Isocitrate <=> cis-Aconitate + H2O (R01900, EC 4.2.1.3). Catalysed by aconitate hydratase A / 2-methylisocitrate dehydratase: acnA (FLA4_02790).
11) cis-Aconitate <=> Citrate. Citrate <=> cis-Aconitate + H2O (R01325, EC 4.2.1.3). Catalysed by aconitate hydratase A / 2-methylisocitrate dehydratase: acnA.
12) Citrate <=> (3S)-Citryl-CoA. Reaction R01322.
13) (3S)-Citryl-CoA <=> Oxaloacetate + Acetyl-CoA. Reaction R00354.

Further reactions:
  Propanoyl-CoA <=> (S)-Methylmalonyl-CoA. ATP + Propanoyl-CoA + HCO3- <=> ADP + Orthophosphate + (S)-Methylmalonyl-CoA (R01859, EC 6.4.1.3). Catalysed by propionyl-CoA carboxylase beta subunit: FLA4_00340.
  Oxaloacetate + Acetyl-CoA <=> Citrate. Citrate + CoA <=> Acetyl-CoA + H2O + Oxaloacetate (R00351, EC 2.3.3.1). Catalysed by citrate synthase: gltA (FLA4_03460).
  Isocitrate <=> Oxalosuccinate. Isocitrate + NADP+ <=> Oxalosuccinate + NADPH + H+ (R01899, EC 1.1.1.42). Catalysed by isocitrate dehydrogenase: icd.
  Oxalosuccinate <=> 2-Oxoglutarate. Oxalosuccinate <=> 2-Oxoglutarate + CO2 (R00268, EC 1.1.1.42). Catalysed by isocitrate dehydrogenase: icd.
  D-Ribose 5-phosphate <=> D-Ribulose 5-phosphate (R01056, EC 5.3.1.6). Catalysed by ribose 5-phosphate isomerase B: FLA4_08030.
  5-Oxopentanoate <=> Glutarate. 5-Oxopentanoate + NAD+ + H2O <=> Glutarate + NADH + H+ (R02401, EC 1.2.1.20). Catalysed by succinate-semialdehyde dehydrogenase / glutarate-semialdehyde dehydrogenase: FLA4_10100.
  Glycine <=> L-Serine. 5,10-Methylenetetrahydrofolate + Glycine + H2O <=> Tetrahydrofolate + L-Serine (R00945, EC 2.1.2.1). Catalysed by glycine hydroxymethyltransferase: glyA (FLA4_02020).
  10-Formyltetrahydrofolate <=> 5,10-Methenyltetrahydrofolate. 5,10-Methenyltetrahydrofolate + H2O <=> 10-Formyltetrahydrofolate + H+ (R01655, EC 3.5.4.9). Catalysed by methylenetetrahydrofolate dehydrogenase (NADP+) / methenyltetrahydrofolate cyclohydrolase: folD (FLA4_10220).
  5,10-Methenyltetrahydrofolate <=> 5,10-Methylenetetrahydrofolate. 5,10-Methylenetetrahydrofolate + NADP+ <=> 5,10-Methenyltetrahydrofolate + NADPH (R01220, EC 1.5.1.5). Catalysed by methylenetetrahydrofolate dehydrogenase (NADP+) / methenyltetrahydrofolate cyclohydrolase: folD.
  (2R)-3-Sulfolactate <=> 3-Sulfopyruvate. (2R)-3-Sulfolactate + NAD+ <=> 3-Sulfopyruvate + NADH + H+ (R07136, EC 1.1.1.37). Catalysed by malate dehydrogenase: mdh.
  L-Aspartate <=> 4-Phospho-L-aspartate. ATP + L-Aspartate <=> ADP + 4-Phospho-L-aspartate (R00480, EC 2.7.2.4). Catalysed by aspartate kinase: lysC (FLA4_02160).
  4-Phospho-L-aspartate <=> L-Aspartate 4-semialdehyde. L-Aspartate 4-semialdehyde + Orthophosphate + NADP+ <=> 4-Phospho-L-aspartate + NADPH + H+ (R02291, EC 1.2.1.11). Catalysed by aspartate-semialdehyde dehydrogenase: asd (FLA4_08230).
  (Z)-But-2-ene-1,2,3-tricarboxylate <=> (2S,3R)-3-Hydroxybutane-1,2,3-tricarboxylate. (2S,3R)-3-Hydroxybutane-1,2,3-tricarboxylate <=> (Z)-But-2-ene-1,2,3-tricarboxylate + H2O (R04425, EC 4.2.1.99). Catalysed by aconitate hydratase A / 2-methylisocitrate dehydratase: acnA.
  Pyruvate <=> Acetyl-CoA. Pyruvate + CoA + NAD+ <=> Acetyl-CoA + CO2 + NADH + H+ (R00209, EC 1.2.1.104). Catalysed by pyruvate dehydrogenase E1 component subunit alpha: pdhA (FLA4_07550); pyruvate dehydrogenase E1 component subunit beta: pdhB (FLA4_07560); dihydrolipoyl dehydrogenase: FLA4_11060; pyruvate dehydrogenase E2 component (dihydrolipoyllysine-residue acetyltransferase): pdhC (FLA4_10720).
  Succinate semialdehyde <=> Succinate. Succinate semialdehyde + NAD+ + H2O <=> Succinate + NADH + H+ (R00713, EC 1.2.1.16). Catalysed by succinate-semialdehyde dehydrogenase / glutarate-semialdehyde dehydrogenase: FLA4_10100.
  Succinate semialdehyde <=> Succinate. Succinate semialdehyde + NADP+ + H2O <=> Succinate + NADPH + H+ (R00714, EC 1.2.1.16, 1.2.1.79). Catalysed by succinate-semialdehyde dehydrogenase / glutarate-semialdehyde dehydrogenase: FLA4_10100.
  2-Oxoglutarate <=> Succinyl-CoA. 2-Oxoglutarate + CoA + NAD+ <=> Succinyl-CoA + CO2 + NADH + H+ (R08549, EC 1.2.1.105). Catalysed by 2-oxoglutarate dehydrogenase E1 component: sucA (FLA4_06480); dihydrolipoyl dehydrogenase: FLA4_11060; 2-oxoglutarate dehydrogenase E2 component (dihydrolipoamide succinyltransferase): sucB (FLA4_06490).
  L-Glutamate <=> L-Glutamyl-tRNA(Glu). tRNA(Glu) + L-Glutamate + ATP <=> L-Glutamyl-tRNA(Glu) + Diphosphate + AMP (R05578, EC 6.1.1.17). Catalysed by glutamyl-tRNA synthetase: gltX2 (FLA4_00390), gltX1 (FLA4_08430).
  Porphobilinogen <=> Hydroxymethylbilane. 4 Porphobilinogen + H2O <=> Hydroxymethylbilane + 4 Ammonia (R00084, EC 2.5.1.61). Catalysed by hydroxymethylbilane synthase: hemC (FLA4_11130).
  L-Serine <=> 5,10-Methylenetetrahydromethanopterin. L-Serine + 5,6,7,8-Tetrahydromethanopterin <=> 5,10-Methylenetetrahydromethanopterin + Glycine + H2O (R09099, EC 2.1.2.1). Catalysed by glycine hydroxymethyltransferase: glyA.
  4-Hydroxybenzoate <=> Phenol. 4-Hydroxybenzoate <=> Phenol + CO2 (R01238, EC 4.1.1.61). Catalysed by flavin prenyltransferase: ubiX (FLA4_11480).
  3,4-Dihydroxybenzoate <=> 3-Carboxy-cis,cis-muconate. 3,4-Dihydroxybenzoate + Oxygen <=> 3-Carboxy-cis,cis-muconate (R01631, EC 1.13.11.3). Catalysed by protocatechuate 3,4-dioxygenase, beta subunit: FLA4_09400.
  L-Aspartate 4-semialdehyde <=> (2S,4S)-4-Hydroxy-2,3,4,5-tetrahydrodipicolinate. L-Aspartate 4-semialdehyde + Pyruvate <=> (2S,4S)-4-Hydroxy-2,3,4,5-tetrahydrodipicolinate + H2O (R10147, EC 4.3.3.7). Catalysed by 4-hydroxy-tetrahydrodipicolinate synthase: dapA (FLA4_09880).
  UDP-glucose <=> UDP-glucuronate. UDP-glucose + H2O + 2 NAD+ <=> UDP-glucuronate + 2 NADH + 2 H+ (R00286, EC 1.1.1.22). Catalysed by UDPglucose 6-dehydrogenase: udg (FLA4_02580).
  N-Succinyl-LL-2,6-diaminoheptanedioate <=> LL-2,6-Diaminoheptanedioate. N-Succinyl-LL-2,6-diaminoheptanedioate + H2O <=> Succinate + LL-2,6-Diaminoheptanedioate (R02734, EC 3.5.1.18). Catalysed by succinyl-diaminopimelate desuccinylase: dapE (FLA4_03890).
  LL-2,6-Diaminoheptanedioate <=> meso-2,6-Diaminoheptanedioate (R02735, EC 5.1.1.7). Catalysed by diaminopimelate epimerase: dapF (FLA4_09720).
  D-Allose 6-phosphate <=> D-Allulose 6-phosphate (R09030, EC 5.3.1.6). Catalysed by ribose 5-phosphate isomerase B: FLA4_08030.
  2,3,4,5-Tetrahydrodipicolinate <=> (2S,4S)-4-Hydroxy-2,3,4,5-tetrahydrodipicolinate. 2,3,4,5-Tetrahydrodipicolinate + NAD+ + H2O <=> (2S,4S)-4-Hydroxy-2,3,4,5-tetrahydrodipicolinate + NADH + H+ (R04198, EC 1.17.1.8). Catalysed by 4-hydroxy-tetrahydrodipicolinate reductase: dapB (FLA4_06020).
  2,3,4,5-Tetrahydrodipicolinate <=> (2S,4S)-4-Hydroxy-2,3,4,5-tetrahydrodipicolinate. 2,3,4,5-Tetrahydrodipicolinate + NADP+ + H2O <=> (2S,4S)-4-Hydroxy-2,3,4,5-tetrahydrodipicolinate + NADPH + H+ (R04199, EC 1.17.1.8). Catalysed by 4-hydroxy-tetrahydrodipicolinate reductase: dapB.
  2,3,4,5-Tetrahydrodipicolinate <=> N-Succinyl-2-L-amino-6-oxoheptanedioate. Succinyl-CoA + 2,3,4,5-Tetrahydrodipicolinate + H2O <=> CoA + N-Succinyl-2-L-amino-6-oxoheptanedioate (R04365, EC 2.3.1.117). Catalysed by 2,3,4,5-tetrahydropyridine-2,6-dicarboxylate N-succinyltransferase: dapD (FLA4_06570).

Other genes on the map:
  fdxB (FLA4_06730): ferredoxin, 2Fe-2S [K04755]

Modules complete in this genome:
  CAM (Crassulacean acid metabolism), light (M00169)
